Pathway: Biosynthesis of amino acids - Stenotrophomonas sp. MYb57
KEGG pathway stem01230
Organism: Stenotrophomonas sp. MYb57 (Prokaryotes > Bacteria > other Gammaproteobacteria > Stenotrophomonas)
Derived from the reference map by orthology, which does not show that the pathway is active here.
Class: Pathway map

[Valine/isoleucine biosynthesis, pyruvate => valine / 2-oxobutanoate => isoleucine (module M00019, complete in this genome)]
Step 1: Pyruvate => (S)-2-Acetolactate. (S)-2-Acetolactate + CO2 <=> 2 Pyruvate (R00226, EC 2.2.1.6). Catalysed by acetolactate synthase I/II/III large subunit: CLM74_10230, CLM74_17525; acetolactate synthase II small subunit: CLM74_17530.
Step 2: (S)-2-Acetolactate <=> 3-Hydroxy-3-methyl-2-oxobutanoic acid (R05071, EC 1.1.1.86). Catalysed by ketol-acid reductoisomerase: CLM74_17520.
Step 3: 3-Hydroxy-3-methyl-2-oxobutanoic acid => (R)-2,3-Dihydroxy-3-methylbutanoate. (R)-2,3-Dihydroxy-3-methylbutanoate + NADP+ <=> 3-Hydroxy-3-methyl-2-oxobutanoic acid + NADPH + H+ (R04440, EC 1.1.1.86). Catalysed by ketol-acid reductoisomerase: CLM74_17520.
  Alternative to steps 2-3: (S)-2-Acetolactate => (R)-2,3-Dihydroxy-3-methylbutanoate. (R)-2,3-Dihydroxy-3-methylbutanoate + NADP+ <=> (S)-2-Acetolactate + NADPH + H+ (R04439, EC 1.1.1.86). Catalysed by ketol-acid reductoisomerase: CLM74_17520.
Step 4: (R)-2,3-Dihydroxy-3-methylbutanoate => 3-Methyl-2-oxobutanoic acid. (R)-2,3-Dihydroxy-3-methylbutanoate <=> 3-Methyl-2-oxobutanoic acid + H2O (R04441, EC 4.2.1.9). Catalysed by dihydroxy-acid dehydratase: CLM74_20290.
Step 5: 3-Methyl-2-oxobutanoic acid <=> L-Valine. L-Valine + 2-Oxoglutarate <=> 3-Methyl-2-oxobutanoic acid + L-Glutamate (R01214, EC 2.6.1.42). Catalysed by branched-chain amino acid aminotransferase: CLM74_03835.
Step 6: New starting compound: 2-Oxobutanoate => (S)-2-Aceto-2-hydroxybutanoate. Pyruvate + 2-Oxobutanoate <=> (S)-2-Aceto-2-hydroxybutanoate + CO2 (R08648, EC 2.2.1.6). Catalysed by acetolactate synthase I/II/III large subunit: CLM74_10230, CLM74_17525; acetolactate synthase II small subunit: CLM74_17530.
Step 7: (S)-2-Aceto-2-hydroxybutanoate <=> (R)-3-Hydroxy-3-methyl-2-oxopentanoate (R05069, EC 1.1.1.86). Catalysed by ketol-acid reductoisomerase: CLM74_17520.
Step 8: (R)-3-Hydroxy-3-methyl-2-oxopentanoate => (R)-2,3-Dihydroxy-3-methylpentanoate. (R)-2,3-Dihydroxy-3-methylpentanoate + NADP+ <=> (R)-3-Hydroxy-3-methyl-2-oxopentanoate + NADPH + H+ (R05068, EC 1.1.1.86). Catalysed by ketol-acid reductoisomerase: CLM74_17520.
Step 9: (R)-2,3-Dihydroxy-3-methylpentanoate => (S)-3-Methyl-2-oxopentanoic acid. (R)-2,3-Dihydroxy-3-methylpentanoate <=> (S)-3-Methyl-2-oxopentanoic acid + H2O (R05070, EC 4.2.1.9). Catalysed by dihydroxy-acid dehydratase: CLM74_20290.
Step 10: (S)-3-Methyl-2-oxopentanoic acid <=> L-Isoleucine. L-Isoleucine + 2-Oxoglutarate <=> (S)-3-Methyl-2-oxopentanoic acid + L-Glutamate (R02199, EC 2.6.1.42). Catalysed by branched-chain amino acid aminotransferase: CLM74_03835.

[Lysine biosynthesis, succinyl-DAP pathway, aspartate => lysine (module M00016, complete in this genome)]
Step 1: L-Aspartate => 4-Phospho-L-aspartate. ATP + L-Aspartate <=> ADP + 4-Phospho-L-aspartate (R00480, EC 2.7.2.4). Catalysed by bifunctional aspartokinase / homoserine dehydrogenase 1: CLM74_09850; bifunctional diaminopimelate decarboxylase / aspartate kinase: lysA (CLM74_05410).
Step 2: 4-Phospho-L-aspartate => L-Aspartate 4-semialdehyde. L-Aspartate 4-semialdehyde + Orthophosphate + NADP+ <=> 4-Phospho-L-aspartate + NADPH + H+ (R02291, EC 1.2.1.11). Catalysed by aspartate-semialdehyde dehydrogenase: CLM74_15130.
Step 3: L-Aspartate 4-semialdehyde => (2S,4S)-4-Hydroxy-2,3,4,5-tetrahydrodipicolinate. L-Aspartate 4-semialdehyde + Pyruvate <=> (2S,4S)-4-Hydroxy-2,3,4,5-tetrahydrodipicolinate + H2O (R10147, EC 4.3.3.7). Catalysed by 4-hydroxy-tetrahydrodipicolinate synthase: CLM74_08535.
Step 4: (2S,4S)-4-Hydroxy-2,3,4,5-tetrahydrodipicolinate => 2,3,4,5-Tetrahydrodipicolinate. 2,3,4,5-Tetrahydrodipicolinate + NAD+ + H2O <=> (2S,4S)-4-Hydroxy-2,3,4,5-tetrahydrodipicolinate + NADH + H+ (R04198, EC 1.17.1.8). Catalysed by 4-hydroxy-tetrahydrodipicolinate reductase: CLM74_10150. Alternatively: 2,3,4,5-Tetrahydrodipicolinate + NADP+ + H2O <=> (2S,4S)-4-Hydroxy-2,3,4,5-tetrahydrodipicolinate + NADPH + H+ (R04199, EC 1.17.1.8). Catalysed by 4-hydroxy-tetrahydrodipicolinate reductase: CLM74_10150.
Step 5: 2,3,4,5-Tetrahydrodipicolinate => N-Succinyl-2-L-amino-6-oxoheptanedioate. Succinyl-CoA + 2,3,4,5-Tetrahydrodipicolinate + H2O <=> CoA + N-Succinyl-2-L-amino-6-oxoheptanedioate (R04365, EC 2.3.1.117). Catalysed by 2,3,4,5-tetrahydropyridine-2,6-dicarboxylate N-succinyltransferase: dapD (CLM74_07285).
Step 6: N-Succinyl-2-L-amino-6-oxoheptanedioate => N-Succinyl-LL-2,6-diaminoheptanedioate. N-Succinyl-LL-2,6-diaminoheptanedioate + 2-Oxoglutarate <=> N-Succinyl-2-L-amino-6-oxoheptanedioate + L-Glutamate (R04475, EC 2.6.1.17). Catalysed by acetylornithine/N-succinyldiaminopimelate aminotransferase: CLM74_17350.
Step 7: N-Succinyl-LL-2,6-diaminoheptanedioate => LL-2,6-Diaminoheptanedioate. N-Succinyl-LL-2,6-diaminoheptanedioate + H2O <=> Succinate + LL-2,6-Diaminoheptanedioate (R02734, EC 3.5.1.18). Catalysed by succinyl-diaminopimelate desuccinylase: dapE (CLM74_07295).
Step 8: LL-2,6-Diaminoheptanedioate <=> meso-2,6-Diaminoheptanedioate (R02735, EC 5.1.1.7). Catalysed by diaminopimelate epimerase: CLM74_18265.
Step 9: meso-2,6-Diaminoheptanedioate => L-Lysine. meso-2,6-Diaminoheptanedioate <=> L-Lysine + CO2 (R00451, EC 4.1.1.20). Catalysed by bifunctional diaminopimelate decarboxylase / aspartate kinase: lysA.

[Histidine biosynthesis, PRPP => histidine (module M00026, complete in this genome)]
Step 1: 5-Phospho-alpha-D-ribose 1-diphosphate => 1-(5-Phospho-D-ribosyl)-ATP. 1-(5-Phospho-D-ribosyl)-ATP + Diphosphate <=> ATP + 5-Phospho-alpha-D-ribose 1-diphosphate (R01071, EC 2.4.2.17). Catalysed by ATP phosphoribosyltransferase: CLM74_09885.
Step 2: 1-(5-Phospho-D-ribosyl)-ATP => Phosphoribosyl-AMP. 1-(5-Phospho-D-ribosyl)-ATP + H2O <=> Phosphoribosyl-AMP + Diphosphate (R04035, EC 3.6.1.31). Catalysed by phosphoribosyl-AMP cyclohydrolase / phosphoribosyl-ATP pyrophosphohydrolase: CLM74_09920.
Step 3: Phosphoribosyl-AMP => 5-(5-Phospho-D-ribosylaminoformimino)-1-(5-phosphoribosyl)-imidazole-4-carboxamide. Phosphoribosyl-AMP + H2O <=> 5-(5-Phospho-D-ribosylaminoformimino)-1-(5-phosphoribosyl)-imidazole-4-carboxamide (R04037, EC 3.5.4.19). Catalysed by phosphoribosyl-AMP cyclohydrolase / phosphoribosyl-ATP pyrophosphohydrolase: CLM74_09920.
Step 4: 5-(5-Phospho-D-ribosylaminoformimino)-1-(5-phosphoribosyl)-imidazole-4-carboxamide <=> N-(5'-Phospho-D-1'-ribulosylformimino)-5-amino-1-(5''-phospho-D-ribosyl)-4-imidazolecarboxamide (R04640, EC 5.3.1.16). Catalysed by phosphoribosylformimino-5-aminoimidazole carboxamide ribotide isomerase: hisA (CLM74_09910).
Step 5: N-(5'-Phospho-D-1'-ribulosylformimino)-5-amino-1-(5''-phospho-D-ribosyl)-4-imidazolecarboxamide => D-erythro-1-(Imidazol-4-yl)glycerol 3-phosphate. N-(5'-Phospho-D-1'-ribulosylformimino)-5-amino-1-(5''-phospho-D-ribosyl)-4-imidazolecarboxamide + L-Glutamine <=> D-erythro-1-(Imidazol-4-yl)glycerol 3-phosphate + 1-(5'-Phosphoribosyl)-5-amino-4-imidazolecarboxamide + L-Glutamate (R04558, EC 4.3.2.10). Catalysed by imidazole glycerol-phosphate synthase subunit HisF: CLM74_09915; imidazole glycerol-phosphate synthase subunit HisH: hisH (CLM74_09905).
Step 6: D-erythro-1-(Imidazol-4-yl)glycerol 3-phosphate => 3-(Imidazol-4-yl)-2-oxopropyl phosphate. D-erythro-1-(Imidazol-4-yl)glycerol 3-phosphate <=> 3-(Imidazol-4-yl)-2-oxopropyl phosphate + H2O (R03457, EC 4.2.1.19). Catalysed by imidazoleglycerol-phosphate dehydratase / histidinol-phosphatase: CLM74_09900.
Step 7: 3-(Imidazol-4-yl)-2-oxopropyl phosphate => L-Histidinol phosphate. L-Histidinol phosphate + 2-Oxoglutarate <=> 3-(Imidazol-4-yl)-2-oxopropyl phosphate + L-Glutamate (R03243, EC 2.6.1.9). Catalysed by histidinol-phosphate aminotransferase: CLM74_09895, CLM74_13735.
Step 8: L-Histidinol phosphate => L-Histidinol. L-Histidinol phosphate + H2O <=> L-Histidinol + Orthophosphate (R03013, EC 3.1.3.15). Catalysed by imidazoleglycerol-phosphate dehydratase / histidinol-phosphatase: CLM74_09900.
Step 9: L-Histidinol => L-Histidinal. L-Histidinol + NAD+ <=> L-Histidinal + NADH + H+ (R03012, EC 1.1.1.23). Catalysed by histidinol dehydrogenase: hisD (CLM74_09890).
Step 10: L-Histidinal => L-Histidine. L-Histidinal + H2O + NAD+ <=> L-Histidine + NADH + H+ (R01163, EC 1.1.1.23). Catalysed by histidinol dehydrogenase: hisD.

[Arginine biosynthesis, glutamate => acetylcitrulline => arginine (module M00845, complete in this genome)]
Step 1: L-Glutamate => N-Acetyl-L-glutamate. Acetyl-CoA + L-Glutamate <=> CoA + N-Acetyl-L-glutamate (R00259, EC 2.3.1.1). Catalysed by bifunctional N-acetylglutamate synthase/kinase: CLM74_14455.
Step 2: N-Acetyl-L-glutamate => N-Acetyl-L-glutamate 5-phosphate. ATP + N-Acetyl-L-glutamate <=> ADP + N-Acetyl-L-glutamate 5-phosphate (R02649, EC 2.7.2.8). Catalysed by bifunctional N-acetylglutamate synthase/kinase: CLM74_14455.
Step 3: N-Acetyl-L-glutamate 5-phosphate => N-Acetyl-L-glutamate 5-semialdehyde. N-Acetyl-L-glutamate 5-semialdehyde + Orthophosphate + NADP+ <=> N-Acetyl-L-glutamate 5-phosphate + NADPH + H+ (R03443, EC 1.2.1.38). Catalysed by N-acetyl-gamma-glutamyl-phosphate reductase: CLM74_14445.
Step 4: N-Acetyl-L-glutamate 5-semialdehyde => N-Acetylornithine. N-Acetylornithine + 2-Oxoglutarate <=> N-Acetyl-L-glutamate 5-semialdehyde + L-Glutamate (R02283, EC 2.6.1.11). Catalysed by acetylornithine/N-succinyldiaminopimelate aminotransferase: CLM74_17350.
Step 5: N-Acetylornithine + Carbamoyl phosphate => N-Acetyl-L-citrulline. Carbamoyl phosphate + N-Acetylornithine <=> Orthophosphate + N-Acetyl-L-citrulline (R07245, EC 2.1.3.9). Catalysed by N-acetylornithine carbamoyltransferase: CLM74_14470.
Step 6: N-Acetyl-L-citrulline => L-Citrulline. N-Acetyl-L-citrulline + H2O <=> Acetate + L-Citrulline (R09107, EC 3.5.1.16). Catalysed by acetylornithine deacetylase: CLM74_14460.
Step 7: L-Citrulline + L-Aspartate => N-(L-Arginino)succinate. ATP + L-Citrulline + L-Aspartate <=> AMP + Diphosphate + N-(L-Arginino)succinate (R01954, EC 6.3.4.5). Catalysed by argininosuccinate synthase: CLM74_14465.
Step 8: N-(L-Arginino)succinate => L-Arginine + Fumarate. N-(L-Arginino)succinate <=> Fumarate + L-Arginine (R01086, EC 4.3.2.1). Catalysed by argininosuccinate lyase: argH (CLM74_14440).

[Shikimate pathway, phosphoenolpyruvate + erythrose-4P => chorismate (module M00022, complete in this genome)]
Step 1: Phosphoenolpyruvate + D-Erythrose 4-phosphate => 2-Dehydro-3-deoxy-D-arabino-heptonate 7-phosphate. Phosphoenolpyruvate + D-Erythrose 4-phosphate + H2O <=> 2-Dehydro-3-deoxy-D-arabino-heptonate 7-phosphate + Orthophosphate (R01826, EC 2.5.1.54). Catalysed by 3-deoxy-7-phosphoheptulonate synthase: CLM74_04205, CLM74_19000.
Step 2: 2-Dehydro-3-deoxy-D-arabino-heptonate 7-phosphate => 3-Dehydroquinate. 2-Dehydro-3-deoxy-D-arabino-heptonate 7-phosphate <=> 3-Dehydroquinate + Orthophosphate (R03083, EC 4.2.3.4). Catalysed by 3-dehydroquinate synthase: CLM74_16115.
Step 3: 3-Dehydroquinate => 3-Dehydroshikimate. 3-Dehydroquinate <=> 3-Dehydroshikimate + H2O (R03084, EC 4.2.1.10). Catalysed by 3-dehydroquinate dehydratase I: CLM74_00985, CLM74_09130; 3-dehydroquinate dehydratase II: aroQ (CLM74_19125).
Step 4: 3-Dehydroshikimate => Shikimate. Shikimate + NADP+ <=> 3-Dehydroshikimate + NADPH + H+ (R02413, EC 1.1.1.25). Catalysed by shikimate dehydrogenase: CLM74_20310.
Step 5: Shikimate => Shikimate 3-phosphate. ATP + Shikimate <=> ADP + Shikimate 3-phosphate (R02412, EC 2.7.1.71). Catalysed by shikimate kinase: aroK (CLM74_16110).
Step 6: Shikimate 3-phosphate => 5-O-(1-Carboxyvinyl)-3-phosphoshikimate. Phosphoenolpyruvate + Shikimate 3-phosphate <=> Orthophosphate + 5-O-(1-Carboxyvinyl)-3-phosphoshikimate (R03460, EC 2.5.1.19). Catalysed by 3-phosphoshikimate 1-carboxyvinyltransferase: aroA (CLM74_13510).
Step 7: 5-O-(1-Carboxyvinyl)-3-phosphoshikimate => Chorismate. 5-O-(1-Carboxyvinyl)-3-phosphoshikimate <=> Chorismate + Orthophosphate (R01714, EC 4.2.3.5). Catalysed by chorismate synthase: CLM74_15140.

[Tryptophan biosynthesis, chorismate => tryptophan (module M00023, complete in this genome)]
Step 1: Chorismate => Anthranilate. Chorismate + Ammonia <=> Anthranilate + Pyruvate + H2O (R00985, EC 4.1.3.27). Catalysed by anthranilate synthase component I: CLM74_19515; anthranilate synthase component II: CLM74_19505. Alternatively: Chorismate + L-Glutamine <=> Anthranilate + Pyruvate + L-Glutamate (R00986, EC 4.1.3.27). Catalysed by anthranilate synthase component I: CLM74_19515; anthranilate synthase component II: CLM74_19505.
Step 2: Anthranilate => N-(5-Phospho-D-ribosyl)anthranilate. N-(5-Phospho-D-ribosyl)anthranilate + Diphosphate <=> Anthranilate + 5-Phospho-alpha-D-ribose 1-diphosphate (R01073, EC 2.4.2.18). Catalysed by anthranilate phosphoribosyltransferase: trpD (CLM74_19500).
Step 3: N-(5-Phospho-D-ribosyl)anthranilate <=> 1-(2-Carboxyphenylamino)-1-deoxy-D-ribulose 5-phosphate (R03509, EC 5.3.1.24). Catalysed by phosphoribosylanthranilate isomerase: CLM74_15110.
Step 4: 1-(2-Carboxyphenylamino)-1-deoxy-D-ribulose 5-phosphate => Indoleglycerol phosphate. 1-(2-Carboxyphenylamino)-1-deoxy-D-ribulose 5-phosphate <=> Indoleglycerol phosphate + CO2 + H2O (R03508, EC 4.1.1.48). Catalysed by indole-3-glycerol phosphate synthase: CLM74_19495.
Step 5: Indoleglycerol phosphate => L-Tryptophan. L-Serine + Indoleglycerol phosphate <=> L-Tryptophan + D-Glyceraldehyde 3-phosphate + H2O (R02722, EC 4.2.1.20). Catalysed by tryptophan synthase alpha chain: CLM74_15060; tryptophan synthase beta chain: trpB (CLM74_15070).

[Glycolysis, core module involving three-carbon compounds (module M00002, complete in this genome)]
Step 1: Glycerone phosphate <=> D-Glyceraldehyde 3-phosphate. D-Glyceraldehyde 3-phosphate <=> Glycerone phosphate (R01015, EC 5.3.1.1). Catalysed by triosephosphate isomerase (TIM): CLM74_15020.
Step 2: D-Glyceraldehyde 3-phosphate <=> 3-Phospho-D-glyceroyl phosphate. D-Glyceraldehyde 3-phosphate + Orthophosphate + NAD+ <=> 3-Phospho-D-glyceroyl phosphate + NADH + H+ (R01061, EC 1.2.1.12). Catalysed by glyceraldehyde 3-phosphate dehydrogenase (phosphorylating): gap (CLM74_17025).
Step 3: 3-Phospho-D-glyceroyl phosphate <=> 3-Phospho-D-glycerate. ATP + 3-Phospho-D-glycerate <=> ADP + 3-Phospho-D-glyceroyl phosphate (R01512, EC 2.7.2.3). Catalysed by phosphoglycerate kinase: pgk (CLM74_17010).
Step 4: 3-Phospho-D-glycerate <=> 2-Phospho-D-glycerate. 2-Phospho-D-glycerate <=> 3-Phospho-D-glycerate (R01518, EC 5.4.2.11). Catalysed by 2,3-bisphosphoglycerate-dependent phosphoglycerate mutase: CLM74_06880.
Step 5: 2-Phospho-D-glycerate <=> Phosphoenolpyruvate. 2-Phospho-D-glycerate <=> Phosphoenolpyruvate + H2O (R00658, EC 4.2.1.11). Catalysed by enolase 1/2/3: CLM74_08265.
Step 6: Phosphoenolpyruvate => Pyruvate. ATP + Pyruvate <=> ADP + Phosphoenolpyruvate (R00200, EC 2.7.1.40). Catalysed by pyruvate kinase: pyk (CLM74_17000).

[Threonine biosynthesis, aspartate => homoserine => threonine (module M00018, complete in this genome)]
Step 1: L-Aspartate => 4-Phospho-L-aspartate. Reaction R00480 (CLM74_09850, lysA), as in step 1 of module M00016.
Step 2: 4-Phospho-L-aspartate => L-Aspartate 4-semialdehyde. Reaction R02291 (CLM74_15130), as in step 2 of module M00016.
Step 3: L-Aspartate 4-semialdehyde => L-Homoserine. L-Homoserine + NAD+ <=> L-Aspartate 4-semialdehyde + NADH + H+ (R01773, EC 1.1.1.3). Catalysed by homoserine dehydrogenase: CLM74_16175; bifunctional aspartokinase / homoserine dehydrogenase 1: CLM74_09850. Alternatively: L-Homoserine + NADP+ <=> L-Aspartate 4-semialdehyde + NADPH + H+ (R01775, EC 1.1.1.3). Catalysed by homoserine dehydrogenase: CLM74_16175; bifunctional aspartokinase / homoserine dehydrogenase 1: CLM74_09850.
Step 4: L-Homoserine => O-Phospho-L-homoserine. ATP + L-Homoserine <=> ADP + O-Phospho-L-homoserine (R01771, EC 2.7.1.39). Catalysed by homoserine kinase: CLM74_09855.
Step 5: O-Phospho-L-homoserine => L-Threonine. O-Phospho-L-homoserine + H2O <=> L-Threonine + Orthophosphate (R01466, EC 4.2.3.1). Catalysed by threonine synthase: CLM74_09860.

[Pentose phosphate pathway, non-oxidative phase, fructose-6P => ribose-5P (module M00007, complete in this genome)]
Step 1: D-Fructose 6-phosphate + D-Glyceraldehyde 3-phosphate <=> D-Erythrose 4-phosphate + D-Xylulose 5-phosphate (R01067, EC 2.2.1.1). Catalysed by transketolase: tkt (CLM74_17075).
Step 2: D-Erythrose 4-phosphate + D-Fructose 6-phosphate <=> Sedoheptulose 7-phosphate + D-Glyceraldehyde 3-phosphate. Sedoheptulose 7-phosphate + D-Glyceraldehyde 3-phosphate <=> D-Erythrose 4-phosphate + D-Fructose 6-phosphate (R08575, EC 2.2.1.2). Catalysed by transaldolase: CLM74_03720.
Step 3: Sedoheptulose 7-phosphate + D-Glyceraldehyde 3-phosphate <=> D-Ribose 5-phosphate + D-Xylulose 5-phosphate (R01641, EC 2.2.1.1). Catalysed by transketolase: tkt.
Step 4: D-Xylulose 5-phosphate <=> D-Ribulose 5-phosphate. D-Ribulose 5-phosphate <=> D-Xylulose 5-phosphate (R01529, EC 5.1.3.1). Catalysed by ribulose-phosphate 3-epimerase: CLM74_19545.
Step 5: D-Ribulose 5-phosphate <=> D-Ribose 5-phosphate. D-Ribose 5-phosphate <=> D-Ribulose 5-phosphate (R01056, EC 5.3.1.6). Catalysed by ribose 5-phosphate isomerase A: CLM74_17310.

[Citrate cycle, first carbon oxidation, oxaloacetate => 2-oxoglutarate (module M00010, complete in this genome)]
Step 1: Oxaloacetate + Acetyl-CoA => Citrate. Citrate + CoA <=> Acetyl-CoA + H2O + Oxaloacetate (R00351, EC 2.3.3.1, 2.3.3.5). Catalysed by citrate synthase: gltA (CLM74_17195); 2-methylcitrate synthase: CLM74_16070.
Step 2: Citrate => Isocitrate. Citrate <=> cis-Aconitate + H2O (R01325, EC 4.2.1.3). Catalysed by aconitate hydratase: acnA (CLM74_10280); aconitate hydratase 2 / 2-methylisocitrate dehydratase: acnB (CLM74_10300). Then: Isocitrate <=> cis-Aconitate + H2O (R01900, EC 4.2.1.3). Catalysed by aconitate hydratase: acnA; aconitate hydratase 2 / 2-methylisocitrate dehydratase: acnB. Alternatively: Citrate <=> Isocitrate (R01324, EC 4.2.1.3). Catalysed by aconitate hydratase: acnA; aconitate hydratase 2 / 2-methylisocitrate dehydratase: acnB.
Step 3: Isocitrate => 2-Oxoglutarate. Isocitrate + NADP+ <=> Oxalosuccinate + NADPH + H+ (R01899, EC 1.1.1.42). Catalysed by isocitrate dehydrogenase: CLM74_19310. Then: Oxalosuccinate <=> 2-Oxoglutarate + CO2 (R00268, EC 1.1.1.42). Catalysed by isocitrate dehydrogenase: CLM74_19310. Alternatively: Isocitrate + NADP+ <=> 2-Oxoglutarate + CO2 + NADPH + H+ (R00267, EC 1.1.1.42). Catalysed by isocitrate dehydrogenase: CLM74_19310. Alternatively: Isocitrate + NAD+ <=> 2-Oxoglutarate + CO2 + NADH + H+ (R00709, EC 1.1.1.41). Catalysed by isocitrate dehydrogenase (NAD+): CLM74_04420.

[Phenylalanine biosynthesis, chorismate => phenylpyruvate => phenylalanine (module M00024, complete in this genome)]
Step 1: Chorismate <=> Prephenate (R01715, EC 5.4.99.5). Catalysed by chorismate mutase / prephenate dehydratase: CLM74_13515.
Step 2: Prephenate => Phenylpyruvate. Prephenate <=> Phenylpyruvate + H2O + CO2 (R01373, EC 4.2.1.51). Catalysed by chorismate mutase / prephenate dehydratase: CLM74_13515.
Step 3: Phenylpyruvate => L-Phenylalanine. L-Phenylalanine + 2-Oxoglutarate <=> Phenylpyruvate + L-Glutamate (R00694, EC 2.6.1.57, 2.6.1.9). Catalysed by histidinol-phosphate aminotransferase: CLM74_09895, CLM74_13735; aromatic-amino-acid transaminase: CLM74_00105.

[Tyrosine biosynthesis, chorismate => HPP => tyrosine (module M00025, complete in this genome)]
Step 1: Chorismate => Prephenate. Reaction R01715 (CLM74_13515), as in step 1 of module M00024.
Step 2: Prephenate => 3-(4-Hydroxyphenyl)pyruvate. Prephenate + NAD+ <=> 3-(4-Hydroxyphenyl)pyruvate + CO2 + NADH + H+ (R01728, EC 1.3.1.12). Catalysed by prephenate dehydrogenase: CLM74_09000.
Step 3: 3-(4-Hydroxyphenyl)pyruvate => L-Tyrosine. L-Tyrosine + 2-Oxoglutarate <=> 3-(4-Hydroxyphenyl)pyruvate + L-Glutamate (R00734, EC 2.6.1.57, 2.6.1.9). Catalysed by histidinol-phosphate aminotransferase: CLM74_09895, CLM74_13735; aromatic-amino-acid transaminase: CLM74_00105.

[Proline biosynthesis, glutamate => proline (module M00015, complete in this genome)]
Step 1: L-Glutamate => L-Glutamyl 5-phosphate. ATP + L-Glutamate <=> ADP + L-Glutamyl 5-phosphate (R00239, EC 2.7.2.11). Catalysed by glutamate 5-kinase: proB (CLM74_14430).
Step 2: L-Glutamyl 5-phosphate => L-Glutamate 5-semialdehyde. L-Glutamate 5-semialdehyde + Orthophosphate + NADP+ <=> L-Glutamyl 5-phosphate + NADPH + H+ (R03313, EC 1.2.1.41). Catalysed by glutamate-5-semialdehyde dehydrogenase: CLM74_14425.
Step 3: L-Glutamate 5-semialdehyde => (S)-1-Pyrroline-5-carboxylate. L-Glutamate 5-semialdehyde <=> (S)-1-Pyrroline-5-carboxylate + H2O (R03314). Non-enzymatic.
Step 4: (S)-1-Pyrroline-5-carboxylate => L-Proline. L-Proline + NADP+ <=> (S)-1-Pyrroline-5-carboxylate + NADPH + H+ (R01251, EC 1.5.1.2). Catalysed by pyrroline-5-carboxylate reductase: CLM74_05005.

[Cysteine biosynthesis, homocysteine + serine => cysteine (module M00338, complete in this genome)]
Step 1: L-Serine + L-Homocysteine => L-Cystathionine. L-Serine + L-Homocysteine <=> L-Cystathionine + H2O (R01290, EC 4.2.1.22). Catalysed by cystathionine beta-synthase: CLM74_02635.
Step 2: L-Cystathionine => L-Cysteine. L-Cystathionine + H2O <=> L-Cysteine + Ammonia + 2-Oxobutanoate (R01001, EC 4.4.1.1). Catalysed by cystathionine gamma-lyase: CLM74_02640.

[Methionine biosynthesis, aspartate => homoserine => methionine (module M00017, partly present)]
Step 1: L-Aspartate => 4-Phospho-L-aspartate. Reaction R00480 (CLM74_09850, lysA), as in step 1 of module M00016.
Step 2: 4-Phospho-L-aspartate => L-Aspartate 4-semialdehyde. Reaction R02291 (CLM74_15130), as in step 2 of module M00016.
Step 3: L-Aspartate 4-semialdehyde => L-Homoserine. Reaction R01773 (CLM74_16175, CLM74_09850), as in step 3 of module M00018. Alternatively: Reaction R01775 (CLM74_16175, CLM74_09850), as in step 3 of module M00018.
Step 4: L-Homoserine => O-Succinyl-L-homoserine. Succinyl-CoA + L-Homoserine <=> CoA + O-Succinyl-L-homoserine (R01777, EC 2.3.1.46). Catalysed by homoserine O-acetyltransferase/O-succinyltransferase: CLM74_14355, CLM74_16185.
Step 5: O-Succinyl-L-homoserine => L-Cystathionine. O-Succinyl-L-homoserine + L-Cysteine <=> L-Cystathionine + Succinate (R03260, EC 2.5.1.48). Catalysed by cystathionine gamma-synthase: metB (CLM74_16180).
Step 6: From the product of step 3: L-Homoserine => O-Phospho-L-homoserine. Reaction R01771 (CLM74_09855), as in step 4 of module M00018.
Step 7: O-Phospho-L-homoserine => L-Cystathionine. Reaction R13363. No gene is listed for this step.
Step 8: L-Cystathionine => L-Homocysteine. Reaction R01286. No gene is listed for this step.
Step 9: L-Homocysteine => L-Methionine. 5-Methyltetrahydrofolate + L-Homocysteine <=> Tetrahydrofolate + L-Methionine (R00946, EC 2.1.1.13). Catalysed by 5-methyltetrahydrofolate--homocysteine methyltransferase: CLM74_13880, CLM74_13885. Alternatively: 5-Methyltetrahydropteroyltri-L-glutamate + L-Homocysteine <=> Tetrahydropteroyltri-L-glutamate + L-Methionine (R04405, EC 2.1.1.14). Catalysed by 5-methyltetrahydropteroyltriglutamate--homocysteine methyltransferase: CLM74_11325.

[Isoleucine biosynthesis, pyruvate => 2-oxobutanoate (module M00535, partly present)]
Step 1: Pyruvate => (R)-2-Methylmalate. Reaction R07399. No gene is listed for this step.
Step 2: (R)-2-Methylmalate => 2-Methylmaleate. (R)-2-Methylmalate <=> 2-Methylmaleate + H2O (R03896, EC 4.2.1.35). Catalysed by 3-isopropylmalate/(R)-2-methylmalate dehydratase large subunit: leuC (CLM74_17550); 3-isopropylmalate/(R)-2-methylmalate dehydratase small subunit: leuD (CLM74_17555).
Step 3: 2-Methylmaleate => D-erythro-3-Methylmalate. 2-Methylmaleate + H2O <=> D-erythro-3-Methylmalate (R03898, EC 4.2.1.35). Catalysed by 3-isopropylmalate/(R)-2-methylmalate dehydratase large subunit: leuC; 3-isopropylmalate/(R)-2-methylmalate dehydratase small subunit: leuD.
Step 4: D-erythro-3-Methylmalate => 2-Oxobutanoate. 2-Oxobutanoate + CO2 + NADH + H+ <=> D-erythro-3-Methylmalate + NAD+ (R00994, EC 1.1.1.85). Catalysed by 3-isopropylmalate dehydrogenase: leuB (CLM74_17560).

[Serine biosynthesis, glycerate-3P => serine (module M00020, partly present)]
Step 1: 3-Phospho-D-glycerate <=> 3-Phosphonooxypyruvate. 3-Phospho-D-glycerate + NAD+ <=> 3-Phosphonooxypyruvate + NADH + H+ (R01513, EC 1.1.1.95). Catalysed by D-3-phosphoglycerate dehydrogenase / 2-oxoglutarate reductase: CLM74_10035.
Step 2: 3-Phosphonooxypyruvate <=> O-Phospho-L-serine. O-Phospho-L-serine + 2-Oxoglutarate <=> 3-Phosphonooxypyruvate + L-Glutamate (R04173, EC 2.6.1.52). Catalysed by phosphoserine aminotransferase: CLM74_13520.
Step 3: O-Phospho-L-serine => L-Serine. Reaction R00582. No gene is listed for this step.

[Further reactions]
  L-Threonine => 2-Oxobutanoate. L-Threonine <=> 2-Oxobutanoate + Ammonia (R00996, EC 4.3.1.19). Catalysed by threonine dehydratase: CLM74_17535, CLM74_20210.
  L-Methionine => S-Adenosyl-L-methionine. Orthophosphate + Diphosphate + S-Adenosyl-L-methionine <=> ATP + L-Methionine + H2O (R00177, EC 2.5.1.6). Catalysed by S-adenosylmethionine synthetase: CLM74_03480.
  N-Acetylornithine => L-Ornithine. N-Acetylornithine + H2O <=> Acetate + L-Ornithine (R00669, EC 3.5.1.16). Catalysed by acetylornithine deacetylase: CLM74_14460.
  L-Arginine => L-Ornithine + Urea. L-Arginine + H2O <=> L-Ornithine + Urea (R00551, EC 3.5.3.1). Catalysed by arginase: rocF (CLM74_01320).
  D-Fructose 6-phosphate <=> D-Fructose 1,6-bisphosphate. ATP + D-Fructose 6-phosphate <=> ADP + D-Fructose 1,6-bisphosphate (R00756, EC 2.7.1.11). Catalysed by ATP-dependent phosphofructokinase / diphosphate-dependent phosphofructokinase: CLM74_17400.
  D-Fructose 1,6-bisphosphate <=> D-Glyceraldehyde 3-phosphate. D-Fructose 1,6-bisphosphate <=> Glycerone phosphate + D-Glyceraldehyde 3-phosphate (R01068, EC 4.1.2.13). Catalysed by fructose-bisphosphate aldolase, class I: CLM74_16995.
  Prephenate => L-Arogenate. Oxaloacetate + L-Arogenate <=> L-Aspartate + Prephenate (R01731, EC 2.6.1.57). Catalysed by aromatic-amino-acid transaminase: CLM74_00105.
  L-Arogenate => L-Phenylalanine. L-Arogenate <=> L-Phenylalanine + H2O + CO2 (R00691, EC 4.2.1.51). Catalysed by chorismate mutase / prephenate dehydratase: CLM74_13515.
  O-Acetyl-L-serine + Hydrogen sulfide => L-Cysteine. O-Acetyl-L-serine + Hydrogen sulfide <=> L-Cysteine + Acetate (R00897, EC 2.5.1.47). Catalysed by cysteine synthase: cysK (CLM74_16980).
  D-Ribose 5-phosphate => 5-Phospho-alpha-D-ribose 1-diphosphate. ATP + D-Ribose 5-phosphate <=> AMP + 5-Phospho-alpha-D-ribose 1-diphosphate (R01049, EC 2.7.6.1). Catalysed by ribose-phosphate pyrophosphokinase: CLM74_03910.
  3-Methyl-2-oxobutanoic acid => alpha-Isopropylmalate. alpha-Isopropylmalate + CoA <=> Acetyl-CoA + 3-Methyl-2-oxobutanoic acid + H2O (R01213, EC 2.3.3.13). Catalysed by 2-isopropylmalate synthase: CLM74_17540.
  alpha-Isopropylmalate => (2R,3S)-3-Isopropylmalate. (2R,3S)-3-Isopropylmalate <=> alpha-Isopropylmalate (R10170, EC 4.2.1.33). Catalysed by 3-isopropylmalate/(R)-2-methylmalate dehydratase large subunit: leuC; 3-isopropylmalate/(R)-2-methylmalate dehydratase small subunit: leuD.
  (2R,3S)-3-Isopropylmalate => 4-Methyl-2-oxopentanoate. (2R,3S)-3-Isopropylmalate + NAD+ <=> 4-Methyl-2-oxopentanoate + CO2 + NADH + H+ (R10052, EC 1.1.1.85). Catalysed by 3-isopropylmalate dehydrogenase: leuB.
  L-Aspartate => L-Asparagine. ATP + L-Aspartate + L-Glutamine + H2O <=> AMP + Diphosphate + L-Asparagine + L-Glutamate (R00578, EC 6.3.5.4). Catalysed by asparagine synthase (glutamine-hydrolysing): asnB (CLM74_02555), asnB (CLM74_06605), asnB (CLM74_07305), asnB (CLM74_14010).
  L-Glutamate => L-Glutamine. ATP + L-Glutamate + Ammonia <=> ADP + Orthophosphate + L-Glutamine (R00253, EC 6.3.1.2). Catalysed by glutamine synthetase: glnA (CLM74_00600), CLM74_07620.
  L-Glutamine => L-Glutamate. 2 L-Glutamate + NADP+ <=> L-Glutamine + 2-Oxoglutarate + NADPH + H+ (R00114, EC 1.4.1.13). Catalysed by glutamate synthase (NADPH) large chain: CLM74_00410; glutamate synthase (NADPH) small chain: CLM74_00405.
  Glycine <=> L-Serine. 5,10-Methylenetetrahydrofolate + Glycine + H2O <=> Tetrahydrofolate + L-Serine (R00945, EC 2.1.2.1). Catalysed by glycine hydroxymethyltransferase: glyA (CLM74_03120).
  L-Serine => Pyruvate. L-Serine <=> Pyruvate + Ammonia (R00220, EC 4.3.1.17, 4.3.1.19). Catalysed by L-serine dehydratase: CLM74_16165; threonine dehydratase: CLM74_17535, CLM74_20210.
  2-Oxoglutarate <=> L-Glutamate. L-Alanine + 2-Oxoglutarate <=> Pyruvate + L-Glutamate (R00258, EC 2.6.1.2). Catalysed by alanine-synthesizing transaminase: CLM74_17725.
  (S)-1-Pyrroline-5-carboxylate => L-Proline. L-Proline + NAD+ <=> (S)-1-Pyrroline-5-carboxylate + NADH + H+ (R01248, EC 1.5.1.2). Catalysed by pyrroline-5-carboxylate reductase: CLM74_05005.
  O-Phospho-L-serine => L-Cysteine. O-Phospho-L-serine + Hydrogen sulfide <=> L-Cysteine + Orthophosphate (R07274, EC 2.5.1.47). Catalysed by cysteine synthase: cysK.
  L-Phenylalanine => L-Tyrosine. Tetrahydrobiopterin + L-Phenylalanine + Oxygen <=> Dihydrobiopterin + L-Tyrosine + H2O (R01795, EC 1.14.16.1). Catalysed by phenylalanine-4-hydroxylase: CLM74_00240.
  L-Histidinol => L-Histidine. L-Histidinol + 2 NAD+ + H2O <=> L-Histidine + 2 NADH + 2 H+ (R01158, EC 1.1.1.23). Catalysed by histidinol dehydrogenase: hisD.
  L-Leucine <=> 4-Methyl-2-oxopentanoate. L-Leucine + 2-Oxoglutarate <=> 4-Methyl-2-oxopentanoate + L-Glutamate (R01090, EC 2.6.1.42). Catalysed by branched-chain amino acid aminotransferase: CLM74_03835.

[Modules complete in this genome]
  Valine/isoleucine biosynthesis, pyruvate => valine / 2-oxobutanoate => isoleucine (M00019)
  Shikimate pathway, phosphoenolpyruvate + erythrose-4P => chorismate (M00022)
  Tryptophan biosynthesis, chorismate => tryptophan (M00023)
  Phenylalanine biosynthesis, chorismate => phenylpyruvate => phenylalanine (M00024)
  Tyrosine biosynthesis, chorismate => HPP => tyrosine (M00025)
  Histidine biosynthesis, PRPP => histidine (M00026)
  Ornithine biosynthesis, glutamate => ornithine (M00028)
  Cysteine biosynthesis, homocysteine + serine => cysteine (M00338)
  Citrate cycle, first carbon oxidation, oxaloacetate => 2-oxoglutarate (M00010)
  Glycolysis, core module involving three-carbon compounds (M00002)
  PRPP biosynthesis, ribose-5P => PRPP (M00005)
  Pentose phosphate pathway, non-oxidative phase, fructose-6P => ribose-5P (M00007)
  Proline biosynthesis, glutamate => proline (M00015)
  Lysine biosynthesis, succinyl-DAP pathway, aspartate => lysine (M00016)
  Threonine biosynthesis, aspartate => homoserine => threonine (M00018)
  Isoleucine biosynthesis, threonine => 2-oxobutanoate => isoleucine (M00570)
  Leucine biosynthesis, 2-oxoisovalerate => 2-oxoisocaproate (M00432)
  Arginine biosynthesis, glutamate => acetylcitrulline => arginine (M00845)
